Andres (Talon-Jost/SynCom): pyridoxal 5'-phosphate salvage II (plants)
Organism: an organism or community that the file does not name
9 reactions and 7 genes.

1. Pyridoxine:NADP+ 4-oxidoreductase (rxn01249_c0), EC 1.1.1.65
   NADP + Pyridoxol <=> H+ + NADPH + Pyridoxal  (cytosol)
   KEGG R01708; MetaNetX MNXR103366

2. ATP:pyridoxal 5'-phosphotransferase (rxn00124_c0), EC 2.7.1.35
   ATP + Pyridoxal => H+ + ADP + Pyridoxal phosphate  (cytosol)
   Genes: gnl_DSMZ_unitig_0_quiver_consensus_6986413_6985565
   KEGG R00174; MetaNetX MNXR103361

3. pyridoxine 5'-phosphate oxidase (anaerboic (rxn09071_c0), EC 1.4.3.5
   NAD + Pyridoxine phosphate <=> H+ + NADH + Pyridoxal phosphate  (cytosol)
   Genes: gnl_DSMZ_unitig_0_quiver_consensus_1473777_1474421 or gnl_DSMZ_unitig_0_quiver_consensus_3075828_3076466

4. Pyridoxamine:oxygen oxidoreductase (deaminating) (rxn01251_c0), EC 1.4.3.5
   H2O + O2 + PM => H2O2 + NH3 + Pyridoxal  (cytosol)
   Genes: gnl_DSMZ_unitig_0_quiver_consensus_1473777_1474421 or gnl_DSMZ_unitig_0_quiver_consensus_3075828_3076466
   KEGG R01710; MetaNetX MNXR103367

5. Pyridoxine:oxygen oxidoreductase (deaminating) (rxn01252_c0), EC 1.4.3.5
   O2 + Pyridoxol => H2O2 + Pyridoxal  (cytosol)
   Genes: gnl_DSMZ_unitig_0_quiver_consensus_1473777_1474421 or gnl_DSMZ_unitig_0_quiver_consensus_2514505_2512925 or gnl_DSMZ_unitig_0_quiver_consensus_3075828_3076466 or gnl_DSMZ_unitig_0_quiver_consensus_3346282_3347856 or gnl_DSMZ_unitig_0_quiver_consensus_3923670_3925262 or gnl_DSMZ_unitig_0_quiver_consensus_6531124_6532728
   KEGG R01711; MetaNetX MNXR103363

6. ATP:pyridoxine 5'-phosphotransferase (rxn01396_c0), EC 2.7.1.35
   ATP + Pyridoxol => H+ + ADP + Pyridoxine phosphate  (cytosol)
   Genes: gnl_DSMZ_unitig_0_quiver_consensus_6986413_6985565
   KEGG R01909; MetaNetX MNXR103362

7. Pyridoxine 5-phosphate:oxygen oxidoreductase (deaminating) (rxn00209_c0), EC 1.4.3.5
   O2 + Pyridoxine phosphate => H2O2 + Pyridoxal phosphate  (cytosol)
   Genes: gnl_DSMZ_unitig_0_quiver_consensus_1473777_1474421 or gnl_DSMZ_unitig_0_quiver_consensus_3075828_3076466
   KEGG R00278; MetaNetX MNXR102438

8. ATP:pyridoxal 5'-phosphotransferase (rxn01807_c0), EC 2.7.1.35
   ATP + PM => H+ + ADP + Pyridoxamine phosphate  (cytosol)
   Genes: gnl_DSMZ_unitig_0_quiver_consensus_6986413_6985565
   KEGG R02493; MetaNetX MNXR103357

9. Pyridoxamine-5'-phosphate:oxygen oxidoreductase (deaminating) (rxn00208_c0), EC 1.4.3.5
   H2O + O2 + Pyridoxamine phosphate => H2O2 + NH3 + Pyridoxal phosphate  (cytosol)
   Genes: gnl_DSMZ_unitig_0_quiver_consensus_1473777_1474421 or gnl_DSMZ_unitig_0_quiver_consensus_3075828_3076466
   KEGG R00277; MetaNetX MNXR103355

Genes: gnl_DSMZ_unitig_0_quiver_consensus_6986413_6985565, gnl_DSMZ_unitig_0_quiver_consensus_1473777_1474421, gnl_DSMZ_unitig_0_quiver_consensus_3075828_3076466, gnl_DSMZ_unitig_0_quiver_consensus_2514505_2512925, gnl_DSMZ_unitig_0_quiver_consensus_3346282_3347856, gnl_DSMZ_unitig_0_quiver_consensus_3923670_3925262, gnl_DSMZ_unitig_0_quiver_consensus_6531124_6532728